Threonine and Lysine Metabolism in Pseudomonas putida KT2440
Subsystem of m9-EX_glc_e:7.44Context_Model (extrevaro/e-merlin), a genome-scale metabolic model of Pseudomonas putida KT2440. It holds 14 reactions and 18 genes.
The model file names no subsystems; reactions are grouped by the subsystem or pathway that their identifiers have in BiGG, VMH, KEGG or MetaCyc, so a group may be only a fragment of its pathway.

1. Aspartate kinase, EC 2.7.2.4
   L-Aspartate + ATP C10H12N5O13P3 <=> 4-Phospho-L-aspartate + ADP C10H12N5O10P2  (cytosol)
   Genes: PP_4473

2. Aspartate-semialdehyde dehydrogenase, EC 1.2.1.11
   L-Aspartate 4-semialdehyde + Nicotinamide adenine dinucleotide phosphate + Phosphate <=> 4-Phospho-L-aspartate + H+ + Nicotinamide adenine dinucleotide phosphate - reduced  (cytosol)
   Genes: PP_1989

3. Homoserine dehydrogenase (NADPH), EC 1.1.1.3
   L-Homoserine + Nicotinamide adenine dinucleotide phosphate <=> L-Aspartate 4-semialdehyde + H+ + Nicotinamide adenine dinucleotide phosphate - reduced  (cytosol)
   Genes: PP_0664 or PP_1470

4. Dihydrodipicolinate synthase
   L-Aspartate 4-semialdehyde + Pyruvate => 2,3-Dihydrodipicolinate + 2 H2O + H+  (cytosol)
   Genes: PP_1237

5. Dihydrodipicolinate reductase (NADPH), EC 1.3.1.26
   2,3-Dihydrodipicolinate + H+ + Nicotinamide adenine dinucleotide phosphate - reduced => Nicotinamide adenine dinucleotide phosphate + 2,3,4,5-Tetrahydrodipicolinate  (cytosol)
   Genes: PP_4725

6. Tetrahydrodipicolinate succinylase, EC 2.3.1.117
   H2O + Succinyl-CoA + 2,3,4,5-Tetrahydrodipicolinate => Coenzyme A + N-Succinyl-2-L-amino-6-oxoheptanedioate  (cytosol)
   Genes: PP_1530

7. Succinyldiaminopimelate transaminase, EC 2.6.1.17
   2-Oxoglutarate + N-Succinyl-LL-2,6-diaminoheptanedioate <=> L-Glutamate + N-Succinyl-2-L-amino-6-oxoheptanedioate  (cytosol)
   Genes: PP_1588 or PP_4481

8. Succinyl-diaminopimelate desuccinylase, EC 3.5.1.18
   H2O + N-Succinyl-LL-2,6-diaminoheptanedioate => LL-2,6-Diaminoheptanedioate + Succinate  (cytosol)
   Genes: PP_1525

9. Diaminopimelate epimerase, EC 5.1.1.7
   LL-2,6-Diaminoheptanedioate <=> Meso-2,6-Diaminoheptanedioate  (cytosol)
   Genes: PP_3790 or PP_5228

10. Diaminopimelate decarboxylase, EC 4.1.1.20
   Meso-2,6-Diaminoheptanedioate + H+ => CO2 + L-Lysine  (cytosol)
   Genes: PP_2077 or PP_5227

11. Lysine decarboxylase, EC 4.1.1.18
   H+ + L-Lysine => 1,5-Diaminopentane + CO2  (cytosol)
   Genes: PP_4140

12. L-allo-Threonine Aldolase
   L-Allo-threonine <=> Acetaldehyde + Glycine  (cytosol)
   Genes: PP_0321

13. Threonine aldolase, EC 4.1.2.48, 4.1.2.5
   L-Threonine <=> Acetaldehyde + Glycine  (cytosol)
   Genes: PP_0321

14. Threonine synthase, EC 4.2.3.1
   H2O + O-Phospho-L-homoserine => Phosphate + L-Threonine  (cytosol)
   Genes: PP_0662 or PP_1471